A KEGG organism pathway
Organism: Fusobacterium periodonticum (Prokaryotes > Bacteria > Fusobacteriota > Fusobacterium) (part 2 of 4)
Genes are placed on KEGG's reference pathway by orthology. The organism may not use every step.

## Reaction sequence 21 (genes listed for only part of it)
(3) 2,5-Diaminopyrimidine nucleoside triphosphate <=> 2,5-Diamino-6-(5'-triphosphoryl-3',4'-trihydroxy-2'-oxopentyl)-amino-4-oxopyrimidine (R05048, EC 3.5.4.16). Catalysed by GTP cyclohydrolase IA: folE; GTP cyclohydrolase I: C4N17_05355.
(4) 2,5-Diamino-6-(5'-triphosphoryl-3',4'-trihydroxy-2'-oxopentyl)-amino-4-oxopyrimidine <=> 7,8-Dihydroneopterin 3'-triphosphate. 7,8-Dihydroneopterin 3'-triphosphate + H2O <=> 2,5-Diamino-6-(5'-triphosphoryl-3',4'-trihydroxy-2'-oxopentyl)-amino-4-oxopyrimidine (R04639, EC 3.5.4.16). Catalysed by GTP cyclohydrolase IA: folE; GTP cyclohydrolase I: C4N17_05355.
(5) 7,8-Dihydroneopterin 3'-triphosphate <=> Dihydroneopterin phosphate. Reaction R04638. No gene is listed for this step.
(6) Dihydroneopterin phosphate <=> 7,8-Dihydroneopterin. Reaction R04621. No gene is listed for this step.
(7) 7,8-Dihydroneopterin <=> 6-(Hydroxymethyl)-7,8-dihydropterin. 7,8-Dihydroneopterin <=> Glycolaldehyde + 6-(Hydroxymethyl)-7,8-dihydropterin (R03504, EC 4.1.2.25). Catalysed by dihydroneopterin aldolase / 2-amino-4-hydroxy-6-hydroxymethyldihydropteridine diphosphokinase: C4N17_07480.
(8) 6-(Hydroxymethyl)-7,8-dihydropterin <=> 6-Hydroxymethyl-7,8-dihydropterin diphosphate. ATP + 6-(Hydroxymethyl)-7,8-dihydropterin <=> AMP + 6-Hydroxymethyl-7,8-dihydropterin diphosphate (R03503, EC 2.7.6.3). Catalysed by dihydroneopterin aldolase / 2-amino-4-hydroxy-6-hydroxymethyldihydropteridine diphosphokinase: C4N17_07480.
(9) From the product of step 7: 6-(Hydroxymethyl)-7,8-dihydropterin <=> Dihydropteroate. 6-(Hydroxymethyl)-7,8-dihydropterin + 4-Aminobenzoate <=> Dihydropteroate + H2O (R03066, EC 2.5.1.15). Catalysed by dihydropteroate synthase: folP (C4N17_07475).
(10) From the product of step 8: 6-Hydroxymethyl-7,8-dihydropterin diphosphate <=> Dihydropteroate. 6-Hydroxymethyl-7,8-dihydropterin diphosphate + 4-Aminobenzoate <=> Diphosphate + Dihydropteroate (R03067, EC 2.5.1.15). Catalysed by dihydropteroate synthase: folP.
(11) Dihydropteroate <=> Dihydrofolate. ATP + Dihydropteroate + L-Glutamate <=> ADP + Orthophosphate + Dihydrofolate (R02237, EC 6.3.2.12, 6.3.2.17). Catalysed by dihydrofolate synthase / folylpolyglutamate synthase: C4N17_02035.
(12) Dihydrofolate <=> Tetrahydrofolate. Tetrahydrofolate + NAD+ <=> Dihydrofolate + NADH + H+ (R00936, EC 1.5.1.3). Catalysed by dihydrofolate reductase: C4N17_06750. Alternatively: Tetrahydrofolate + NADP+ <=> Dihydrofolate + NADPH + H+ (R00939, EC 1.5.1.3). Catalysed by dihydrofolate reductase: C4N17_06750.

## Reaction sequence 22 (genes listed for only part of it)
(1) 5-Phospho-alpha-D-ribose 1-diphosphate + L-Glutamine <=> 5-Phosphoribosylamine. 5-Phosphoribosylamine + Diphosphate + L-Glutamate <=> L-Glutamine + 5-Phospho-alpha-D-ribose 1-diphosphate + H2O (R01072, EC 2.4.2.14). Catalysed by amidophosphoribosyltransferase: C4N17_03760.
(2) 5-Phosphoribosylamine <=> 5'-Phosphoribosylglycinamide. ATP + 5-Phosphoribosylamine + Glycine <=> ADP + Orthophosphate + 5'-Phosphoribosylglycinamide (R04144, EC 6.3.4.13). Catalysed by phosphoribosylamine---glycine ligase: C4N17_03785.
(3) 5'-Phosphoribosylglycinamide <=> 5'-Phosphoribosyl-N-formylglycinamide. 10-Formyltetrahydrofolate + 5'-Phosphoribosylglycinamide <=> Tetrahydrofolate + 5'-Phosphoribosyl-N-formylglycinamide (R04325, EC 2.1.2.2). Catalysed by phosphoribosylglycinamide formyltransferase 1: C4N17_03770.
(4) 5'-Phosphoribosyl-N-formylglycinamide <=> 2-(Formamido)-N1-(5'-phosphoribosyl)acetamidine. ATP + 5'-Phosphoribosyl-N-formylglycinamide + L-Glutamine + H2O <=> ADP + Orthophosphate + 2-(Formamido)-N1-(5'-phosphoribosyl)acetamidine + L-Glutamate (R04463, EC 6.3.5.3). Catalysed by phosphoribosylformylglycinamidine synthase: C4N17_03745.
(5) 2-(Formamido)-N1-(5'-phosphoribosyl)acetamidine <=> Aminoimidazole ribotide. ATP + 2-(Formamido)-N1-(5'-phosphoribosyl)acetamidine <=> ADP + Orthophosphate + Aminoimidazole ribotide (R04208, EC 6.3.3.1). Catalysed by phosphoribosylformylglycinamidine cyclo-ligase: C4N17_03765.
(6) Aminoimidazole ribotide <=> 5-Carboxyamino-1-(5-phospho-D-ribosyl)imidazole. Reaction R07404. No gene is listed for this step.
(7) 5-Carboxyamino-1-(5-phospho-D-ribosyl)imidazole <=> 1-(5-Phospho-D-ribosyl)-5-amino-4-imidazolecarboxylate (R07405, EC 5.4.99.18). Catalysed by 5-(carboxyamino)imidazole ribonucleotide mutase: purE (C4N17_03750).
(8) 1-(5-Phospho-D-ribosyl)-5-amino-4-imidazolecarboxylate <=> 1-(5'-Phosphoribosyl)-5-amino-4-(N-succinocarboxamide)-imidazole. ATP + 1-(5-Phospho-D-ribosyl)-5-amino-4-imidazolecarboxylate + L-Aspartate <=> ADP + Orthophosphate + 1-(5'-Phosphoribosyl)-5-amino-4-(N-succinocarboxamide)-imidazole (R04591, EC 6.3.2.6). Catalysed by phosphoribosylaminoimidazole-succinocarboxamide synthase: C4N17_03755.
(9) 1-(5'-Phosphoribosyl)-5-amino-4-(N-succinocarboxamide)-imidazole <=> 1-(5'-Phosphoribosyl)-5-amino-4-imidazolecarboxamide. 1-(5'-Phosphoribosyl)-5-amino-4-(N-succinocarboxamide)-imidazole <=> Fumarate + 1-(5'-Phosphoribosyl)-5-amino-4-imidazolecarboxamide (R04559, EC 4.3.2.2). Catalysed by adenylosuccinate lyase: C4N17_01290.
(10) 1-(5'-Phosphoribosyl)-5-amino-4-imidazolecarboxamide <=> 1-(5'-Phosphoribosyl)-5-formamido-4-imidazolecarboxamide. 10-Formyltetrahydrofolate + 1-(5'-Phosphoribosyl)-5-amino-4-imidazolecarboxamide <=> Tetrahydrofolate + 1-(5'-Phosphoribosyl)-5-formamido-4-imidazolecarboxamide (R04560, EC 2.1.2.3). Catalysed by phosphoribosylaminoimidazolecarboxamide formyltransferase / IMP cyclohydrolase: C4N17_03775.
(11) 1-(5'-Phosphoribosyl)-5-formamido-4-imidazolecarboxamide <=> IMP. IMP + H2O <=> 1-(5'-Phosphoribosyl)-5-formamido-4-imidazolecarboxamide (R01127, EC 3.5.4.10). Catalysed by phosphoribosylaminoimidazolecarboxamide formyltransferase / IMP cyclohydrolase: C4N17_03775.

## Reaction sequence 23 (genes listed for only part of it)
(1) CO2 + D-Ribulose 1,5-bisphosphate <=> 3-Phospho-D-glycerate. Reaction R00024. No gene is listed for this step.
(2) 3-Phospho-D-glycerate <=> 3-Phospho-D-glyceroyl phosphate. Reaction R01512 (pgk), as in step 7 of reaction sequence 4.
(3) 3-Phospho-D-glyceroyl phosphate <=> D-Glyceraldehyde 3-phosphate. Reaction R01061 (gap), as in step 6 of reaction sequence 4.
(4) D-Glyceraldehyde 3-phosphate <=> Glycerone phosphate. Reaction R01015 (C4N17_09285), as in step 5 of reaction sequence 4.
(5) D-Glyceraldehyde 3-phosphate + Glycerone phosphate <=> D-Fructose 1,6-bisphosphate. Reaction R01068 (C4N17_01975), as in step 4 of reaction sequence 4.
(6) D-Fructose 1,6-bisphosphate <=> D-Fructose 6-phosphate. Reaction R00762 (glpX, C4N17_00760), as in step 8 of reaction sequence 7.
(7) D-Fructose 6-phosphate + D-Glyceraldehyde 3-phosphate <=> D-Erythrose 4-phosphate + D-Xylulose 5-phosphate (R01067, EC 2.2.1.1). Catalysed by transketolase: C4N17_05710, C4N17_05715.
(8) D-Erythrose 4-phosphate + Glycerone phosphate <=> Sedoheptulose 1,7-bisphosphate. Sedoheptulose 1,7-bisphosphate <=> Glycerone phosphate + D-Erythrose 4-phosphate (R01829, EC 4.1.2.13). Catalysed by fructose-bisphosphate aldolase, class I: C4N17_01975.
(9) From the product of step 7: D-Erythrose 4-phosphate + D-Fructose 6-phosphate <=> Sedoheptulose 7-phosphate + D-Glyceraldehyde 3-phosphate. Reaction R08575. No gene is listed for this step.
(10) From the product of step 8: Sedoheptulose 1,7-bisphosphate <=> Sedoheptulose 7-phosphate. Reaction R01845. No gene is listed for this step.
(11) Sedoheptulose 7-phosphate + D-Glyceraldehyde 3-phosphate <=> D-Ribose 5-phosphate + D-Xylulose 5-phosphate (R01641, EC 2.2.1.1). Catalysed by transketolase: C4N17_05710, C4N17_05715.
(12) D-Ribose 5-phosphate <=> D-Ribulose 5-phosphate (R01056, EC 5.3.1.6). Catalysed by ribose 5-phosphate isomerase B: rpiB (C4N17_00520).
(13) From the product of step 11: D-Xylulose 5-phosphate <=> D-Ribulose 5-phosphate. D-Ribulose 5-phosphate <=> D-Xylulose 5-phosphate (R01529, EC 5.1.3.1). Catalysed by ribulose-phosphate 3-epimerase: C4N17_01155.
(14) D-Ribulose 5-phosphate <=> D-Ribulose 1,5-bisphosphate. Reaction R01523. No gene is listed for this step.

## Reaction sequence 24 (genes listed for only part of it)
(1) UDP-N-acetyl-alpha-D-glucosamine <=> UDP-3-O-(3-hydroxytetradecanoyl)-N-acetylglucosamine. (3R)-3-Hydroxytetradecanoyl-[acyl-carrier protein] + UDP-N-acetyl-alpha-D-glucosamine <=> Acyl-carrier protein + UDP-3-O-(3-hydroxytetradecanoyl)-N-acetylglucosamine (R04567, EC 2.3.1.129). Catalysed by UDP-N-acetylglucosamine acyltransferase: C4N17_06460.
(2) UDP-3-O-(3-hydroxytetradecanoyl)-N-acetylglucosamine <=> UDP-3-O-(3-hydroxytetradecanoyl)-D-glucosamine. UDP-3-O-(3-hydroxytetradecanoyl)-N-acetylglucosamine + H2O <=> UDP-3-O-(3-hydroxytetradecanoyl)-D-glucosamine + Acetate (R04587, EC 3.5.1.108). Catalysed by UDP-3-O-[3-hydroxymyristoyl] N-acetylglucosamine deacetylase: lpxC (C4N17_06450).
(3) UDP-3-O-(3-hydroxytetradecanoyl)-D-glucosamine <=> UDP-2,3-bis(3-hydroxytetradecanoyl)glucosamine. UDP-3-O-(3-hydroxytetradecanoyl)-D-glucosamine + (3R)-3-Hydroxytetradecanoyl-[acyl-carrier protein] <=> UDP-2,3-bis(3-hydroxytetradecanoyl)glucosamine + Acyl-carrier protein (R04550, EC 2.3.1.191). Catalysed by UDP-3-O-[3-hydroxymyristoyl] glucosamine N-acyltransferase: lpxD (C4N17_07290).
(4) UDP-2,3-bis(3-hydroxytetradecanoyl)glucosamine <=> Lipid X. UDP-2,3-bis(3-hydroxytetradecanoyl)glucosamine + H2O <=> UMP + Lipid X (R04549, EC 3.6.1.54). Catalysed by UDP-2,3-diacylglucosamine hydrolase: C4N17_06465.
(5) UDP-2,3-bis(3-hydroxytetradecanoyl)glucosamine + Lipid X <=> Lipid A disaccharide. UDP-2,3-bis(3-hydroxytetradecanoyl)glucosamine + Lipid X <=> UDP + Lipid A disaccharide (R04606, EC 2.4.1.182). Catalysed by lipid-A-disaccharide synthase: lpxB (C4N17_06470).
(6) Lipid A disaccharide <=> 2,3,2'3'-Tetrakis(3-hydroxytetradecanoyl)-D-glucosaminyl-1,6-beta-D-glucosamine 1,4'-bisphosphate. ATP + Lipid A disaccharide <=> ADP + 2,3,2'3'-Tetrakis(3-hydroxytetradecanoyl)-D-glucosaminyl-1,6-beta-D-glucosamine 1,4'-bisphosphate (R04657, EC 2.7.1.130). Catalysed by tetraacyldisaccharide 4'-kinase: lpxK (C4N17_06725).
(7) 2,3,2'3'-Tetrakis(3-hydroxytetradecanoyl)-D-glucosaminyl-1,6-beta-D-glucosamine 1,4'-bisphosphate <=> 3-Deoxy-D-manno-octulosonyl-lipid IV(A). 2,3,2'3'-Tetrakis(3-hydroxytetradecanoyl)-D-glucosaminyl-1,6-beta-D-glucosamine 1,4'-bisphosphate + CMP-3-deoxy-D-manno-octulosonate <=> 3-Deoxy-D-manno-octulosonyl-lipid IV(A) + CMP (R04658, EC 2.4.99.12). Catalysed by 3-deoxy-D-manno-octulosonic-acid transferase: C4N17_11445.
(8) 3-Deoxy-D-manno-octulosonyl-lipid IV(A) <=> KDO2-lipid IVA. 3-Deoxy-D-manno-octulosonyl-lipid IV(A) + CMP-3-deoxy-D-manno-octulosonate <=> KDO2-lipid IVA + CMP (R05074, EC 2.4.99.13). Catalysed by 3-deoxy-D-manno-octulosonic-acid transferase: C4N17_11445.
(9) KDO2-lipid IVA <=> Lauroyl-KDO2-lipid IV(A). Dodecanoyl-[acyl-carrier protein] + KDO2-lipid IVA <=> Lauroyl-KDO2-lipid IV(A) + Acyl-carrier protein (R05146, EC 2.3.1.241). Catalysed by Kdo2-lipid IVA lauroyltransferase/acyltransferase: C4N17_02045, C4N17_11370.
(10) Lauroyl-KDO2-lipid IV(A) <=> KDO2-lipid A. Reaction R05075. No gene is listed for this step.

## Reaction sequence 25 (genes listed for only part of it)
(1) Cob(II)yrinate a,c diamide <=> Adenosyl cobyrinate a,c diamide. 2 ATP + 2 Cob(II)yrinate a,c diamide + [Reduced NADPH---hemoprotein reductase] <=> 2 Triphosphate + 2 Adenosyl cobyrinate a,c diamide + [Oxidized NADPH---hemoprotein reductase] (R12184, EC 2.5.1.17). Catalysed by cob(I)alamin adenosyltransferase: C4N17_04080; cob(I)alamin adenosyltransferase: C4N17_10165.
(2) Adenosyl cobyrinate a,c diamide <=> Adenosyl cobyrinate hexaamide. Adenosyl cobyrinate a,c diamide + 4 L-Glutamine + 4 ATP + 4 H2O <=> Adenosyl cobyrinate hexaamide + 4 L-Glutamate + 4 Orthophosphate + 4 ADP (R05225, EC 6.3.5.10). Catalysed by adenosylcobyric acid synthase: C4N17_01030, C4N17_03540.
(3) Adenosyl cobyrinate hexaamide <=> Adenosyl cobinamide. ATP + Adenosyl cobyrinate hexaamide + (R)-1-Aminopropan-2-ol <=> ADP + Orthophosphate + Adenosyl cobinamide (R07302, EC 6.3.1.10). Catalysed by adenosylcobinamide-phosphate synthase: cobD (C4N17_03550).
(4) Adenosyl cobinamide <=> Adenosyl cobinamide phosphate. Adenosyl cobinamide + ATP <=> Adenosyl cobinamide phosphate + ADP (R05221, EC 2.7.1.156). Catalysed by adenosylcobinamide kinase / adenosylcobinamide-phosphate guanylyltransferase: C4N17_08345. Alternatively: Adenosyl cobinamide + GTP <=> Adenosyl cobinamide phosphate + GDP (R06558, EC 2.7.1.156). Catalysed by adenosylcobinamide kinase / adenosylcobinamide-phosphate guanylyltransferase: C4N17_08345.
  Alternative to steps 3-4: Adenosyl cobyrinate hexaamide <=> Adenosyl cobinamide phosphate. Adenosyl cobyrinate hexaamide + D-1-Aminopropan-2-ol O-phosphate + ATP <=> Adenosyl cobinamide phosphate + ADP + Orthophosphate (R06529, EC 6.3.1.10). Catalysed by adenosylcobinamide-phosphate synthase: cobD.
(5) Adenosyl cobinamide phosphate <=> Adenosine-GDP-cobinamide. Adenosyl cobinamide phosphate + GTP <=> Adenosine-GDP-cobinamide + Diphosphate (R05222, EC 2.7.7.62). Catalysed by adenosylcobinamide kinase / adenosylcobinamide-phosphate guanylyltransferase: C4N17_08345.
(6) New starting compound: Dimethylbenzimidazole <=> N1-(5-Phospho-alpha-D-ribosyl)-5,6-dimethylbenzimidazole. Reaction R04148. No gene is listed for this step.
(7) N1-(5-Phospho-alpha-D-ribosyl)-5,6-dimethylbenzimidazole <=> alpha-Ribazole. N1-(5-Phospho-alpha-D-ribosyl)-5,6-dimethylbenzimidazole + H2O <=> alpha-Ribazole + Orthophosphate (R04594, EC 3.1.3.73). Catalysed by alpha-ribazole phosphatase: C4N17_08335.
(8) Adenosine-GDP-cobinamide + alpha-Ribazole <=> Cobamide coenzyme. Cobamide coenzyme + GMP <=> Adenosine-GDP-cobinamide + alpha-Ribazole (R05223, EC 2.7.8.26). Catalysed by adenosylcobinamide-GDP ribazoletransferase: cobS (C4N17_08340).

## Reaction sequence 26 (genes listed for only part of it)
(1) Malonyl-[acyl-carrier protein] <=> Malonyl-[acp] methyl ester. S-Adenosyl-L-methionine + Malonyl-[acyl-carrier protein] <=> S-Adenosyl-L-homocysteine + Malonyl-[acp] methyl ester (R09543, EC 2.1.1.197). Catalysed by malonyl-CoA O-methyltransferase: bioC (C4N17_03670).
(2) Malonyl-[acp] methyl ester <=> 3-Ketoglutaryl-[acp] methyl ester. Malonyl-[acp] methyl ester + Malonyl-[acyl-carrier protein] <=> 3-Ketoglutaryl-[acp] methyl ester + CO2 + Acyl-carrier protein (R10115, EC 2.3.1.179). Catalysed by 3-oxoacyl-[acyl-carrier-protein] synthase II: fabF.
(3) 3-Ketoglutaryl-[acp] methyl ester <=> 3-Hydroxyglutaryl-[acp] methyl ester. 3-Ketoglutaryl-[acp] methyl ester + NADPH + H+ <=> 3-Hydroxyglutaryl-[acp] methyl ester + NADP+ (R10116, EC 1.1.1.100). Catalysed by 3-oxoacyl-[acyl-carrier protein] reductase: fabG.
(4) 3-Hydroxyglutaryl-[acp] methyl ester <=> Enoylglutaryl-[acp] methyl ester. 3-Hydroxyglutaryl-[acp] methyl ester <=> Enoylglutaryl-[acp] methyl ester + H2O (R10117, EC 4.2.1.59). Catalysed by 3-hydroxyacyl-[acyl-carrier-protein] dehydratase: fabZ.
(5) Enoylglutaryl-[acp] methyl ester <=> Glutaryl-[acp] methyl ester. Reaction R10118. No gene is listed for this step.
(6) Glutaryl-[acp] methyl ester <=> 3-Ketopimeloyl-[acp] methyl ester. Glutaryl-[acp] methyl ester + Malonyl-[acyl-carrier protein] <=> 3-Ketopimeloyl-[acp] methyl ester + CO2 + Acyl-carrier protein (R10119, EC 2.3.1.179). Catalysed by 3-oxoacyl-[acyl-carrier-protein] synthase II: fabF.
(7) 3-Ketopimeloyl-[acp] methyl ester <=> 3-Hydroxypimeloyl-[acp] methyl ester. 3-Ketopimeloyl-[acp] methyl ester + NADPH + H+ <=> 3-Hydroxypimeloyl-[acp] methyl ester + NADP+ (R10120, EC 1.1.1.100). Catalysed by 3-oxoacyl-[acyl-carrier protein] reductase: fabG.
(8) 3-Hydroxypimeloyl-[acp] methyl ester <=> Enoylpimeloyl-[acp] methyl ester. 3-Hydroxypimeloyl-[acp] methyl ester <=> Enoylpimeloyl-[acp] methyl ester + H2O (R10121, EC 4.2.1.59). Catalysed by 3-hydroxyacyl-[acyl-carrier-protein] dehydratase: fabZ.
(9) Enoylpimeloyl-[acp] methyl ester <=> Pimeloyl-[acyl-carrier protein] methyl ester. Reaction R10122. No gene is listed for this step.
(10) Pimeloyl-[acyl-carrier protein] methyl ester <=> Pimeloyl-[acyl-carrier protein]. Pimeloyl-[acyl-carrier protein] methyl ester + H2O <=> Pimeloyl-[acyl-carrier protein] + Methanol (R09725, EC 3.1.1.85). Catalysed by pimeloyl-[acyl-carrier protein] methyl ester esterase: C4N17_03675.

## Reaction sequence 27 (genes listed for only part of it)
(1) L-Glutamyl-tRNA(Glu) <=> (S)-4-Amino-5-oxopentanoate. L-Glutamyl-tRNA(Glu) + NADPH + H+ <=> (S)-4-Amino-5-oxopentanoate + tRNA(Glu) + NADP+ (R04109, EC 1.2.1.70). Catalysed by glutamyl-tRNA reductase: hemA (C4N17_03900).
(2) (S)-4-Amino-5-oxopentanoate <=> 5-Aminolevulinate. 5-Aminolevulinate <=> (S)-4-Amino-5-oxopentanoate (R02272, EC 5.4.3.8). Catalysed by glutamate-1-semialdehyde 2,1-aminomutase: hemL (C4N17_05635).
(3) 5-Aminolevulinate <=> Porphobilinogen. 2 5-Aminolevulinate <=> Porphobilinogen + 2 H2O (R00036, EC 4.2.1.24). Catalysed by porphobilinogen synthase: C4N17_00825.
(4) Porphobilinogen <=> Hydroxymethylbilane. 4 Porphobilinogen + H2O <=> Hydroxymethylbilane + 4 Ammonia (R00084, EC 2.5.1.61). Catalysed by hydroxymethylbilane synthase: hemC (C4N17_03895).
(5) Hydroxymethylbilane <=> Uroporphyrinogen III. Hydroxymethylbilane <=> Uroporphyrinogen III + H2O (R03165, EC 4.2.1.75). Catalysed by uroporphyrinogen III methyltransferase / synthase: cobA.
(6) Uroporphyrinogen III <=> Precorrin 2. Reaction R03194 (cobA), as in step 1 of reaction sequence 2.
(7) Precorrin 2 <=> Sirohydrochlorin. Reaction R03947 (C4N17_05630), as in step 2 of reaction sequence 2.
(8) Sirohydrochlorin <=> Siroheme. Reaction R02864. No gene is listed for this step.

## Reaction sequence 28 (genes listed for only part of it)
(1) Uroporphyrinogen III <=> Precorrin 2. Reaction R03194 (cobA), as in step 1 of reaction sequence 2.
(2) Precorrin 2 <=> Precorrin 3A. S-Adenosyl-L-methionine + Precorrin 2 <=> S-Adenosyl-L-homocysteine + Precorrin 3A + H+ (R03948, EC 2.1.1.130). Catalysed by precorrin-2/cobalt-factor-2 C20-methyltransferase: cobI.
(3) Precorrin 3A <=> Precorrin 3B. Reaction R05217. No gene is listed for this step.
(4) Precorrin 3B <=> Precorrin 4. S-Adenosyl-L-methionine + Precorrin 3B <=> S-Adenosyl-L-homocysteine + Precorrin 4 (R05180, EC 2.1.1.131). Catalysed by precorrin-3B C17-methyltransferase / cobalt-factor III methyltransferase: cobJ.
(5) Precorrin 4 <=> Precorrin 5. S-Adenosyl-L-methionine + Precorrin 4 <=> S-Adenosyl-L-homocysteine + Precorrin 5 (R05181, EC 2.1.1.133). Catalysed by precorrin-4/cobalt-precorrin-4 C11-methyltransferase: cobM.
(6) Precorrin 5 <=> Precorrin 6X. Reaction R05219. No gene is listed for this step.
(7) Precorrin 6X <=> Precorrin 6Y. Precorrin 6Y + NADP+ <=> Precorrin 6X + NADPH + H+ (R05150, EC 1.3.1.54). Catalysed by precorrin-6A/cobalt-precorrin-6A reductase: cobK.
(8) Precorrin 6Y <=> Precorrin 8X. Reaction R05149. No gene is listed for this step.
(9) Precorrin 8X <=> Hydrogenobyrinate (R05177, EC 5.4.99.61). Catalysed by precorrin-8X/cobalt-precorrin-8 methylmutase: cbiC.
(10) Hydrogenobyrinate <=> Hydrogenobyrinate a,c diamide. Hydrogenobyrinate + 2 L-Glutamine + 2 ATP + 2 H2O <=> Hydrogenobyrinate a,c diamide + 2 Orthophosphate + 2 L-Glutamate + 2 ADP (R05224, EC 6.3.5.9). Catalysed by cobyrinic acid a,c-diamide synthase: C4N17_05845.
(11) Hydrogenobyrinate a,c diamide <=> Cob(II)yrinate a,c diamide. Reaction R05227. No gene is listed for this step.

## Reaction sequence 29 (genes listed for only part of it)
(1) Sulfur-carrier protein <=> Adenylyl-[sulfur-carrier protein]. Sulfur-carrier protein + ATP <=> Adenylyl-[sulfur-carrier protein] + Diphosphate (R07459, EC 2.7.7.73). Catalysed by sulfur carrier protein ThiS adenylyltransferase: C4N17_00145.
(2) Adenylyl-[sulfur-carrier protein] <=> Thiocarboxy-[sulfur-carrier protein]. Reaction R07461. No gene is listed for this step.
(3) New starting compound: L-Tyrosine <=> Iminoglycine. L-Tyrosine + S-Adenosyl-L-methionine + Reduced acceptor <=> Iminoglycine + 4-Cresol + 5'-Deoxyadenosine + L-Methionine + Acceptor (R10246, EC 4.1.99.19). Catalysed by 2-iminoacetate synthase: thiH (C4N17_00155).
(4) 1-Deoxy-D-xylulose 5-phosphate + Iminoglycine + Thiocarboxy-[sulfur-carrier protein] <=> 2-[(2R,5Z)-2-Carboxy-4-methylthiazol-5(2H)-ylidene]ethyl phosphate. 1-Deoxy-D-xylulose 5-phosphate + Iminoglycine + Thiocarboxy-[sulfur-carrier protein] <=> 2-[(2R,5Z)-2-Carboxy-4-methylthiazol-5(2H)-ylidene]ethyl phosphate + Sulfur-carrier protein + 2 H2O (R10247, EC 2.8.1.10). Catalysed by thiazole synthase: C4N17_00150.
(5) 2-[(2R,5Z)-2-Carboxy-4-methylthiazol-5(2H)-ylidene]ethyl phosphate <=> 2-(2-Carboxy-4-methylthiazol-5-yl)ethyl phosphate. Reaction R09977. No gene is listed for this step.
(6) New starting compound: Aminoimidazole ribotide <=> 4-Amino-2-methyl-5-(phosphooxymethyl)pyrimidine. Aminoimidazole ribotide + S-Adenosyl-L-methionine <=> 4-Amino-2-methyl-5-(phosphooxymethyl)pyrimidine + 5'-Deoxyadenosine + L-Methionine + Formate + CO (R03472, EC 4.1.99.17). Catalysed by phosphomethylpyrimidine synthase: C4N17_00135.
(7) 4-Amino-2-methyl-5-(phosphooxymethyl)pyrimidine <=> 4-Amino-5-hydroxymethyl-2-methylpyrimidine diphosphate. ATP + 4-Amino-2-methyl-5-(phosphooxymethyl)pyrimidine <=> ADP + 4-Amino-5-hydroxymethyl-2-methylpyrimidine diphosphate (R04509, EC 2.7.4.7). Catalysed by hydroxymethylpyrimidine/phosphomethylpyrimidine kinase: thiD (C4N17_00125).
(8) 4-Amino-5-hydroxymethyl-2-methylpyrimidine diphosphate + 2-(2-Carboxy-4-methylthiazol-5-yl)ethyl phosphate <=> Thiamin monophosphate. 4-Amino-5-hydroxymethyl-2-methylpyrimidine diphosphate + 2-(2-Carboxy-4-methylthiazol-5-yl)ethyl phosphate <=> Thiamin monophosphate + Diphosphate + CO2 (R10712, EC 2.5.1.3). Catalysed by thiamine-phosphate pyrophosphorylase: thiE (C4N17_00130), C4N17_00160.
(9) Thiamin monophosphate <=> Thiamin diphosphate. Reaction R00617. No gene is listed for this step.

## Reaction sequence 30
(1) L-Glutamine <=> Carbamoyl phosphate. 2 ATP + L-Glutamine + HCO3- + H2O <=> 2 ADP + Orthophosphate + L-Glutamate + Carbamoyl phosphate (R00575, EC 6.3.5.5). Catalysed by carbamoyl-phosphate synthase large subunit: C4N17_05590; carbamoyl-phosphate synthase small subunit: C4N17_05595.
(2) Carbamoyl phosphate <=> N-Carbamoyl-L-aspartate. Carbamoyl phosphate + L-Aspartate <=> Orthophosphate + N-Carbamoyl-L-aspartate (R01397, EC 2.1.3.2). Catalysed by aspartate carbamoyltransferase catalytic subunit: C4N17_05605.
(3) N-Carbamoyl-L-aspartate <=> (S)-Dihydroorotate. (S)-Dihydroorotate + H2O <=> N-Carbamoyl-L-aspartate (R01993, EC 3.5.2.3). Catalysed by dihydroorotase: C4N17_05600.
(4) (S)-Dihydroorotate <=> Orotate. (S)-Dihydroorotate + NAD+ <=> Orotate + H+ + NADH (R01869, EC 1.3.1.14). Catalysed by dihydroorotate dehydrogenase electron transfer subunit: C4N17_05580; dihydroorotate dehydrogenase (NAD+) catalytic subunit: C4N17_05575.
(5) Orotate + 5-Phospho-alpha-D-ribose 1-diphosphate <=> Orotidine 5'-phosphate. Orotidine 5'-phosphate + Diphosphate <=> Orotate + 5-Phospho-alpha-D-ribose 1-diphosphate (R01870, EC 2.4.2.10). Catalysed by orotate phosphoribosyltransferase: C4N17_05550.
(6) Orotidine 5'-phosphate <=> UMP. Orotidine 5'-phosphate <=> UMP + CO2 (R00965, EC 4.1.1.23). Catalysed by orotidine-5'-phosphate decarboxylase: C4N17_05560.

## Reaction sequence 31 (genes listed for only part of it)
(1) D-Glyceraldehyde 3-phosphate + Pyruvate <=> 1-Deoxy-D-xylulose 5-phosphate. Pyruvate + D-Glyceraldehyde 3-phosphate <=> 1-Deoxy-D-xylulose 5-phosphate + CO2 (R05636, EC 2.2.1.7). Catalysed by 1-deoxy-D-xylulose-5-phosphate synthase: dxs (C4N17_04855).
(2) 1-Deoxy-D-xylulose 5-phosphate <=> 2-C-Methyl-D-erythritol 4-phosphate. 2-C-Methyl-D-erythritol 4-phosphate + NADP+ <=> 1-Deoxy-D-xylulose 5-phosphate + NADPH + H+ (R05688, EC 1.1.1.267). Catalysed by 1-deoxy-D-xylulose-5-phosphate reductoisomerase: C4N17_05395.
(3) 2-C-Methyl-D-erythritol 4-phosphate <=> 4-(Cytidine 5'-diphospho)-2-C-methyl-D-erythritol. Reaction R05633. No gene is listed for this step.
(4) 4-(Cytidine 5'-diphospho)-2-C-methyl-D-erythritol <=> 2-Phospho-4-(cytidine 5'-diphospho)-2-C-methyl-D-erythritol. 4-(Cytidine 5'-diphospho)-2-C-methyl-D-erythritol + ATP <=> 2-Phospho-4-(cytidine 5'-diphospho)-2-C-methyl-D-erythritol + ADP (R05634, EC 2.7.1.148). Catalysed by 4-diphosphocytidyl-2-C-methyl-D-erythritol kinase: ispE (C4N17_10740).
(5) 2-Phospho-4-(cytidine 5'-diphospho)-2-C-methyl-D-erythritol <=> 2-C-Methyl-D-erythritol 2,4-cyclodiphosphate. 2-Phospho-4-(cytidine 5'-diphospho)-2-C-methyl-D-erythritol <=> 2-C-Methyl-D-erythritol 2,4-cyclodiphosphate + CMP (R05637, EC 4.6.1.12). Catalysed by 2-C-methyl-D-erythritol 2,4-cyclodiphosphate synthase: C4N17_09805.
(6) 2-C-Methyl-D-erythritol 2,4-cyclodiphosphate <=> 1-Hydroxy-2-methyl-2-butenyl 4-diphosphate. 2-C-Methyl-D-erythritol 2,4-cyclodiphosphate + 2 Reduced ferredoxin <=> 1-Hydroxy-2-methyl-2-butenyl 4-diphosphate + H2O + 2 Oxidized ferredoxin (R08689, EC 1.17.7.1). Catalysed by (E)-4-hydroxy-3-methylbut-2-enyl-diphosphate synthase: C4N17_06975. Alternatively: 1-Hydroxy-2-methyl-2-butenyl 4-diphosphate + H2O + Oxidized flavodoxin <=> 2-C-Methyl-D-erythritol 2,4-cyclodiphosphate + Reduced flavodoxin (R10859, EC 1.17.7.3). Catalysed by (E)-4-hydroxy-3-methylbut-2-enyl-diphosphate synthase: C4N17_06975.
(7) 1-Hydroxy-2-methyl-2-butenyl 4-diphosphate <=> Isopentenyl diphosphate. Reaction R05884. No gene is listed for this step.
(8) Isopentenyl diphosphate <=> Dimethylallyl diphosphate. Reaction R01123. No gene is listed for this step.

## Reaction sequence 32 (genes listed for only part of it)
(1) Phosphoenolpyruvate + D-Erythrose 4-phosphate <=> 2-Dehydro-3-deoxy-D-arabino-heptonate 7-phosphate. Phosphoenolpyruvate + D-Erythrose 4-phosphate + H2O <=> 2-Dehydro-3-deoxy-D-arabino-heptonate 7-phosphate + Orthophosphate (R01826, EC 2.5.1.54). Catalysed by 3-deoxy-7-phosphoheptulonate synthase: aroF (C4N17_10190).
(2) 2-Dehydro-3-deoxy-D-arabino-heptonate 7-phosphate <=> 3-Dehydroquinate. Reaction R03083. No gene is listed for this step.
(3) 3-Dehydroquinate <=> 3-Dehydroshikimate. 3-Dehydroquinate <=> 3-Dehydroshikimate + H2O (R03084, EC 4.2.1.10). Catalysed by 3-dehydroquinate dehydratase II: aroQ (C4N17_09915).
(4) 3-Dehydroshikimate <=> Shikimate. Reaction R02413. No gene is listed for this step.
(5) Shikimate <=> Shikimate 3-phosphate. ATP + Shikimate <=> ADP + Shikimate 3-phosphate (R02412, EC 2.7.1.71). Catalysed by shikimate kinase: C4N17_05320.
(6) Shikimate 3-phosphate <=> 5-O-(1-Carboxyvinyl)-3-phosphoshikimate. Phosphoenolpyruvate + Shikimate 3-phosphate <=> Orthophosphate + 5-O-(1-Carboxyvinyl)-3-phosphoshikimate (R03460, EC 2.5.1.19). Catalysed by 3-phosphoshikimate 1-carboxyvinyltransferase: aroA (C4N17_04980).
(7) 5-O-(1-Carboxyvinyl)-3-phosphoshikimate <=> Chorismate. 5-O-(1-Carboxyvinyl)-3-phosphoshikimate <=> Chorismate + Orthophosphate (R01714, EC 4.2.3.5). Catalysed by chorismate synthase: C4N17_04975.

## Reaction sequence 33 (genes listed for only part of it)
(1) IMP <=> Xanthosine 5'-phosphate. IMP + NAD+ + H2O <=> Xanthosine 5'-phosphate + NADH + H+ (R01130, EC 1.1.1.205). Catalysed by IMP dehydrogenase: C4N17_06860.
(2) Xanthosine 5'-phosphate <=> GMP. ATP + Xanthosine 5'-phosphate + Ammonia <=> AMP + Diphosphate + GMP (R01230, EC 6.3.5.2). Catalysed by GMP synthase (glutamine-hydrolysing): C4N17_00490. Alternatively: ATP + Xanthosine 5'-phosphate + L-Glutamine + H2O <=> AMP + Diphosphate + GMP + L-Glutamate (R01231, EC 6.3.5.2). Catalysed by GMP synthase (glutamine-hydrolysing): C4N17_00490.
(3) GMP <=> GDP. ATP + GMP <=> ADP + GDP (R00332, EC 2.7.4.8). Catalysed by guanylate kinase: C4N17_09470.
(4) GDP <=> GTP. Reaction R00330. No gene is listed for this step.

## Reaction sequence 34 (genes listed for only part of it)
(1) ADP <=> dADP. dADP + Thioredoxin disulfide + H2O <=> Thioredoxin + ADP (R02017, EC 1.17.4.1). Catalysed by ribonucleoside-diphosphate reductase alpha chain: C4N17_10060; ribonucleoside-diphosphate reductase beta chain: C4N17_10055.
(2) dADP <=> dATP. Reaction R01137. No gene is listed for this step.
(3) New starting compound: GDP <=> dGDP. dGDP + Thioredoxin disulfide + H2O <=> GDP + Thioredoxin (R02019, EC 1.17.4.1). Catalysed by ribonucleoside-diphosphate reductase alpha chain: C4N17_10060; ribonucleoside-diphosphate reductase beta chain: C4N17_10055.
(4) dGDP <=> dGTP. Reaction R01857. No gene is listed for this step.
(5) New starting compound: CDP <=> dCDP. dCDP + Thioredoxin disulfide + H2O <=> Thioredoxin + CDP (R02024, EC 1.17.4.1). Catalysed by ribonucleoside-diphosphate reductase alpha chain: C4N17_10060; ribonucleoside-diphosphate reductase beta chain: C4N17_10055.
(6) dCDP <=> dCTP. Reaction R02326. No gene is listed for this step.
(7) New starting compound: UDP <=> dUDP. dUDP + Thioredoxin disulfide + H2O <=> Thioredoxin + UDP (R02018, EC 1.17.4.1). Catalysed by ribonucleoside-diphosphate reductase alpha chain: C4N17_10060; ribonucleoside-diphosphate reductase beta chain: C4N17_10055.
(8) dUDP <=> dUTP. Reaction R02331. No gene is listed for this step.

## Reaction sequence 35 (genes listed for only part of it)
(1) Sedoheptulose 7-phosphate <=> D-glycero-beta-D-manno-Heptose 7-phosphate (R05645, EC 5.3.1.28). Catalysed by D-sedoheptulose 7-phosphate isomerase: gmhA (C4N17_12245).
(2) D-glycero-beta-D-manno-Heptose 7-phosphate <=> D-glycero-beta-D-manno-Heptose 1,7-bisphosphate. ATP + D-glycero-beta-D-manno-Heptose 7-phosphate <=> ADP + D-glycero-beta-D-manno-Heptose 1,7-bisphosphate (R05646, EC 2.7.1.167). Catalysed by D-glycero-beta-D-manno-heptose-7-phosphate kinase: rfaE1 (C4N17_00420), rfaE1 (C4N17_09810).
(3) D-glycero-beta-D-manno-Heptose 1,7-bisphosphate <=> D-glycero-beta-D-manno-Heptose 1-phosphate. Reaction R05647. No gene is listed for this step.
(4) D-glycero-beta-D-manno-Heptose 1-phosphate <=> ADP-D-glycero-beta-D-manno-heptose. ATP + D-glycero-beta-D-manno-Heptose 1-phosphate <=> Diphosphate + ADP-D-glycero-beta-D-manno-heptose (R05644, EC 2.7.7.70). Catalysed by D-glycero-beta-D-manno-heptose 1-phosphate adenylyltransferase: rfaE2 (C4N17_05235).
(5) ADP-D-glycero-beta-D-manno-heptose <=> ADP-L-glycero-beta-D-manno-heptose (R05176, EC 5.1.3.20). Catalysed by ADP-L-glycero-D-manno-heptose 6-epimerase: rfaD (C4N17_00325).

## Reaction sequence 36 (genes listed for only part of it)
(1) Acetyl-CoA <=> Malonyl-CoA. ATP + Acetyl-CoA + HCO3- <=> ADP + Orthophosphate + Malonyl-CoA (R00742, EC 6.4.1.2). Catalysed by acetyl-CoA carboxylase carboxyl transferase subunit alpha: C4N17_02255; acetyl-CoA carboxylase carboxyl transferase subunit beta: C4N17_02250.
(2) Malonyl-CoA <=> Malonyl-[acyl-carrier protein]. Malonyl-CoA + Acyl-carrier protein <=> CoA + Malonyl-[acyl-carrier protein] (R01626, EC 2.3.1.39). Catalysed by [acyl-carrier-protein] S-malonyltransferase: fabD (C4N17_02390).
(3) From the substrate of step 1: Acetyl-CoA <=> Acetyl-[acyl-carrier protein]. Reaction R01624. No gene is listed for this step.
(4) Acetyl-[acyl-carrier protein] + Malonyl-[acyl-carrier protein] <=> Acetoacetyl-[acp]. Reaction R04355 (fabF), as in step 1 of reaction sequence 1.
  Alternative to steps 3-4: Acetyl-CoA + Malonyl-[acyl-carrier protein] <=> Acetoacetyl-[acp]. Acetyl-CoA + Malonyl-[acyl-carrier protein] <=> Acetoacetyl-[acp] + CoA + CO2 (R10707, EC 2.3.1.180). Catalysed by 3-oxoacyl-[acyl-carrier-protein] synthase III: C4N17_02395, C4N17_12465.

## Reaction sequence 37 (genes listed for only part of it)
(1) UDP <=> dUDP. Reaction R02018 (C4N17_10060, C4N17_10055), as in step 7 of reaction sequence 34.
(2) dUDP <=> dUTP. Reaction R02331. No gene is listed for this step.
(3) dUTP <=> dUMP. dUTP + H2O <=> dUMP + Diphosphate (R02100, EC 3.6.1.23). Catalysed by dUTP diphosphatase: C4N17_02690.
(4) dUMP <=> dTMP. dUMP + 5,10-Methylenetetrahydrofolate <=> Dihydrofolate + dTMP (R02101, EC 2.1.1.45). Catalysed by thymidylate synthase: thyA (C4N17_06755).
(5) dTMP <=> dTDP. ATP + dTMP <=> ADP + dTDP (R02094, EC 2.7.4.9). Catalysed by dTMP kinase: C4N17_05390.
(6) dTDP <=> dTTP. Reaction R02093. No gene is listed for this step.

## Reaction sequence 38
(1) Dimethylallyl diphosphate + Isopentenyl diphosphate <=> Geranyl diphosphate. Dimethylallyl diphosphate + Isopentenyl diphosphate <=> Diphosphate + Geranyl diphosphate (R01658, EC 2.5.1.1). Catalysed by geranylgeranyl diphosphate synthase, type II: C4N17_04765.
(2) Geranyl diphosphate + Isopentenyl diphosphate <=> trans,trans-Farnesyl diphosphate. Geranyl diphosphate + Isopentenyl diphosphate <=> Diphosphate + trans,trans-Farnesyl diphosphate (R02003, EC 2.5.1.10). Catalysed by geranylgeranyl diphosphate synthase, type II: C4N17_04765.

Name of this pathway: Metabolic pathways - Fusobacterium periodonticum
KEGG pathway fpei01100
